Lysine biosynthesis - Xanthomonas oryzae pv. oryzae PXO99A
KEGG pathway xop00300
Organism: Xanthomonas oryzae pv. oryzae PXO99A (Prokaryotes > Bacteria > other Gammaproteobacteria > Xanthomonas)
The steps and any description are KEGG's general ones. This genome's genes are matched to them by orthology.
Class: Metabolism > Amino acid metabolism

[Lysine biosynthesis, succinyl-DAP pathway, aspartate => lysine (module M00016, complete in this genome)]
1. L-Aspartate => 4-Phospho-L-aspartate. ATP + L-Aspartate <=> ADP + 4-Phospho-L-aspartate (R00480, EC 2.7.2.4). Catalysed by bifunctional aspartokinase / homoserine dehydrogenase 1: PXO_00814; bifunctional diaminopimelate decarboxylase / aspartate kinase: PXO_02010.
2. 4-Phospho-L-aspartate => L-Aspartate 4-semialdehyde. L-Aspartate 4-semialdehyde + Orthophosphate + NADP+ <=> 4-Phospho-L-aspartate + NADPH + H+ (R02291, EC 1.2.1.11). Catalysed by aspartate-semialdehyde dehydrogenase: asd (PXO_01262).
3. L-Aspartate 4-semialdehyde => (2S,4S)-4-Hydroxy-2,3,4,5-tetrahydrodipicolinate. L-Aspartate 4-semialdehyde + Pyruvate <=> (2S,4S)-4-Hydroxy-2,3,4,5-tetrahydrodipicolinate + H2O (R10147, EC 4.3.3.7). Catalysed by 4-hydroxy-tetrahydrodipicolinate synthase: dapA (PXO_00126).
4. (2S,4S)-4-Hydroxy-2,3,4,5-tetrahydrodipicolinate => 2,3,4,5-Tetrahydrodipicolinate. 2,3,4,5-Tetrahydrodipicolinate + NAD+ + H2O <=> (2S,4S)-4-Hydroxy-2,3,4,5-tetrahydrodipicolinate + NADH + H+ (R04198, EC 1.17.1.8). Catalysed by 4-hydroxy-tetrahydrodipicolinate reductase: dapB (PXO_00090). Alternatively: 2,3,4,5-Tetrahydrodipicolinate + NADP+ + H2O <=> (2S,4S)-4-Hydroxy-2,3,4,5-tetrahydrodipicolinate + NADPH + H+ (R04199, EC 1.17.1.8). Catalysed by 4-hydroxy-tetrahydrodipicolinate reductase: dapB.
5. 2,3,4,5-Tetrahydrodipicolinate => N-Succinyl-2-L-amino-6-oxoheptanedioate. Succinyl-CoA + 2,3,4,5-Tetrahydrodipicolinate + H2O <=> CoA + N-Succinyl-2-L-amino-6-oxoheptanedioate (R04365, EC 2.3.1.117). Catalysed by 2,3,4,5-tetrahydropyridine-2,6-dicarboxylate N-succinyltransferase: PXO_01141.
6. N-Succinyl-2-L-amino-6-oxoheptanedioate <=> N-Succinyl-LL-2,6-diaminoheptanedioate. N-Succinyl-LL-2,6-diaminoheptanedioate + 2-Oxoglutarate <=> N-Succinyl-2-L-amino-6-oxoheptanedioate + L-Glutamate (R04475, EC 2.6.1.17). Catalysed by acetylornithine/N-succinyldiaminopimelate aminotransferase: PXO_02293.
7. N-Succinyl-LL-2,6-diaminoheptanedioate => LL-2,6-Diaminoheptanedioate. N-Succinyl-LL-2,6-diaminoheptanedioate + H2O <=> Succinate + LL-2,6-Diaminoheptanedioate (R02734, EC 3.5.1.18). Catalysed by succinyl-diaminopimelate desuccinylase: dapE (PXO_01145).
8. LL-2,6-Diaminoheptanedioate <=> meso-2,6-Diaminoheptanedioate (R02735, EC 5.1.1.7). Catalysed by diaminopimelate epimerase: dapF (PXO_04124).
9. meso-2,6-Diaminoheptanedioate => L-Lysine. meso-2,6-Diaminoheptanedioate <=> L-Lysine + CO2 (R00451, EC 4.1.1.20). Catalysed by diaminopimelate decarboxylase: PXO_01927; bifunctional diaminopimelate decarboxylase / aspartate kinase: PXO_02010.

[Further reactions]
  2-Oxoadipate <=> L-2-Aminoadipate. L-2-Aminoadipate + 2-Oxoglutarate <=> 2-Oxoadipate + L-Glutamate (R01939, EC 2.6.1.39). Catalysed by 2-aminoadipate transaminase: PXO_00093.
  meso-2,6-Diaminoheptanedioate => UDP-N-acetylmuramoyl-L-alanyl-gamma-D-glutamyl-meso-2,6-diaminopimelate. ATP + UDP-N-acetylmuramoyl-L-alanyl-D-glutamate + meso-2,6-Diaminoheptanedioate <=> ADP + Orthophosphate + UDP-N-acetylmuramoyl-L-alanyl-gamma-D-glutamyl-meso-2,6-diaminopimelate (R02788, EC 6.3.2.13). Catalysed by UDP-N-acetylmuramoyl-L-alanyl-D-glutamate--2,6-diaminopimelate ligase: PXO_04371.
  UDP-N-acetylmuramoyl-L-alanyl-gamma-D-glutamyl-meso-2,6-diaminopimelate => UDP-N-acetylmuramoyl-L-alanyl-D-glutamyl-6-carboxy-L-lysyl-D-alanyl-D-alanine. ATP + UDP-N-acetylmuramoyl-L-alanyl-gamma-D-glutamyl-meso-2,6-diaminopimelate + D-Alanyl-D-alanine <=> ADP + Orthophosphate + UDP-N-acetylmuramoyl-L-alanyl-D-glutamyl-6-carboxy-L-lysyl-D-alanyl-D-alanine (R04617, EC 6.3.2.10). Catalysed by UDP-N-acetylmuramoyl-tripeptide--D-alanyl-D-alanine ligase: PXO_04370.
  L-Homoserine <=> L-Aspartate 4-semialdehyde. L-Homoserine + NAD+ <=> L-Aspartate 4-semialdehyde + NADH + H+ (R01773, EC 1.1.1.3). Catalysed by homoserine dehydrogenase: PXO_01682; bifunctional aspartokinase / homoserine dehydrogenase 1: PXO_00814.
  L-Homoserine <=> L-Aspartate 4-semialdehyde. L-Homoserine + NADP+ <=> L-Aspartate 4-semialdehyde + NADPH + H+ (R01775, EC 1.1.1.3). Catalysed by homoserine dehydrogenase: PXO_01682; bifunctional aspartokinase / homoserine dehydrogenase 1: PXO_00814.

[Modules complete in this genome]
  Lysine biosynthesis, succinyl-DAP pathway, aspartate => lysine (M00016)
